Path2Models BMID000000140545: Citrate cycle (TCA cycle)
Organism: Haloferax volcanii (strain ATCC 29605 / DSM 3757 / JCM 8879 / NBRC 14742 / NCIMB 2012 / VKM B-1768 / DS2)
26 reactions and 41 genes.
The model assigns no subsystems; reactions are grouped by the KEGG pathway of their KEGG reaction, so a group may be only a fragment of its pathway. Arrows are two-way because the pipeline did not curate directions.

- H(+) + oxalatosuccinate(3-) <=> CO(2) + 2-oxoglutarate in the intracellular. oxalosuccinate carboxy-lyase (2-oxoglutarate-forming) (EC 1.1.1.41, 1.1.1.42, 4.1.1.-), encoded by icd or MetaCyc_GCOK_2592_MONOMER.
- 2 H(+) + CO(2) + 2 reduced ferredoxin + succinyl-CoA(5-) <=> CoA + 2 oxidized ferredoxin + 2-oxoglutarate in the intracellular. 2-oxoglutarate:ferredoxin oxidoreductase (decarboxylating) (EC 1.2.7.3), encoded by HVO_RS08950 or HVO_RS08955 or HVO_RS10980 or HVO_RS10985 or lpdA.
- NAD(+) + isocitrate(3-) <=> NADH(2-) + CO(2) + 2-oxoglutarate in the intracellular. Isocitrate:NAD+ oxidoreductase (decarboxylating) (EC 1.1.1.286, 1.1.1.41), encoded by icd.
- 2 H(+) + 2-oxoglutarate + Thiamine diphosphate <=> CO(2) + 3-Carboxy-1-hydroxypropyl-ThPP in the intracellular. R00621 (EC 1.2.4.2), encoded by HVO_RS08950 or HVO_RS08955 or HVO_RS10980 or HVO_RS10985 or lpdA.
- [Dihydrolipoyllysine-residue succinyltransferase] S-succinyldihydrolipoyllysine + Thiamine diphosphate <=> 3-Carboxy-1-hydroxypropyl-ThPP + Enzyme N6-(lipoyl)lysine in the intracellular. R03316 (EC 1.2.4.2), encoded by HVO_RS08950 or HVO_RS08955 or HVO_RS10980 or HVO_RS10985 or lpdA.
- H(+) + [Dihydrolipoyllysine-residue acetyltransferase] S-acetyldihydrolipoyllysine + Thiamine diphosphate <=> 2-Hydroxyethyl-ThPP + Enzyme N6-(lipoyl)lysine in the intracellular. R03270 (EC 1.2.4.1), encoded by HVO_RS07915 or HVO_RS07920 or HVO_RS15330 or HVO_RS17230 or HVO_RS17235 or pdhA or HVO_RS19010 or HVO_RS07905 or HVO_RS19015 or lpdA.
- H(+) + H(+) + pyruvate + Thiamine diphosphate <=> CO(2) + 2-Hydroxyethyl-ThPP in the intracellular. pyruvate:thiamin diphosphate acetaldehydetransferase (decarboxylating) (EC 1.2.4.1, 2.2.1.6, 4.1.1.1), encoded by HVO_RS07915 or HVO_RS07920 or HVO_RS15330 or HVO_RS17230 or HVO_RS17235 or pdhA or HVO_RS19010 or ilvN or ilvB or HVO_RS04205 or HVO_RS07905 or HVO_RS19015 or lpdA.
- H(+) + CO(2) + reduced ferredoxin + acetyl-CoA(4-) <=> CoA + oxidized ferredoxin + pyruvate in the intracellular. pyruvate:ferredoxin 2-oxidoreductase (CoA-acetylating) (EC 1.2.7.-, 1.2.7.1), encoded by HVO_RS07905 or HVO_RS07915 or HVO_RS07920 or HVO_RS15330 or HVO_RS17230 or HVO_RS17235 or pdhA or HVO_RS19010 or HVO_RS19015 or lpdA or MetaCyc_GCOK_1309_MONOMER or MetaCyc_GCOK_1310_MONOMER.
- pyruvate + ATP + bicarbonate <=> H(+) + oxaloacetate + ADP + phosphate in the intracellular. Pyruvate:carbon-dioxide ligase (ADP-forming) (EC 6.4.1.1), encoded by MetaCyc_GCOK_2489_MONOMER.
- H2O + acetyl-CoA(4-) + oxaloacetate <=> H(+) + CoA + citrate in the intracellular. acetyl-CoA:oxaloacetate C-acetyltransferase (thioester-hydrolysing) (EC 2.3.3.1, 2.3.3.3, 4.1.3.7), encoded by citZ or HVO_RS11710 or MetaCyc_GCOK_472_MONOMER.
- H2O + cis-aconitate(3-) <=> citrate in the intracellular. citrate hydro-lyase (cis-aconitate-forming) (EC 4.2.1.3, 4.2.1.4), encoded by HVO_RS07305 or HVO_RS14080 or MetaCyc_GCOK_545_MONOMER or MetaCyc_GCOK_1954_MONOMER.
- CoA + citrate + ATP <=> acetyl-CoA(4-) + oxaloacetate + ADP + phosphate in the intracellular. acetyl-CoA:oxaloacetate C-acetyltransferase [(pro-S)-carboxymethyl-forming, ADP-phosphorylating] (EC 2.3.3.8, 4.1.3.6), encoded by citZ or HVO_RS11710.
- dihydrolipoylprotein + acetyl-CoA(4-) <=> CoA + [Dihydrolipoyllysine-residue acetyltransferase] S-acetyldihydrolipoyllysine in the intracellular. acetyl-CoA:enzyme N6-(dihydrolipoyl)lysine S-acetyltransferase (EC 2.3.1.12), encoded by HVO_RS07905 or HVO_RS19015 or HVO_RS07915 or HVO_RS07920 or HVO_RS15330 or HVO_RS17230 or HVO_RS17235 or pdhA or HVO_RS19010 or lpdA.
- H(+) + NADH(2-) + oxaloacetate <=> NAD(+) + (S)-malate in the intracellular. (S)-malate:NAD+ oxidoreductase (EC 1.1.1.299, 1.1.1.37, 1.1.1.38), encoded by mdh or MetaCyc_GCOK_3013_MONOMER.
- H2O + fumarate(2-) <=> (S)-malate in the intracellular. (S)-malate hydro-lyase (fumarate-forming) (EC 4.2.1.2), encoded by HVO_RS18730 or MetaCyc_GCOK_2906_MONOMER.
- H(+) + NADH(2-) + Enzyme N6-(lipoyl)lysine <=> dihydrolipoylprotein + NAD(+) in the intracellular. enzyme N6-(dihydrolipoyl)lysine:NAD+ oxidoreductase (EC 1.8.1.4), encoded by lpdA or HVO_RS08950 or HVO_RS08955 or HVO_RS10980 or HVO_RS10985 or HVO_RS07905 or HVO_RS07915 or HVO_RS07920 or HVO_RS15330 or HVO_RS17230 or HVO_RS17235 or pdhA or HVO_RS19010 or HVO_RS19015.
- dihydrolipoylprotein + succinyl-CoA(5-) <=> CoA + [Dihydrolipoyllysine-residue succinyltransferase] S-succinyldihydrolipoyllysine in the intracellular. succinyl-CoA:enzyme N6-(dihydrolipoyl)lysine S-succinyltransferase (EC 2.3.1.61), encoded by HVO_RS08950 or HVO_RS08955 or HVO_RS10980 or HVO_RS10985 or lpdA.
- CO(2) + ADP + phosphoenolpyruvate <=> ATP + oxaloacetate in the intracellular. ATP:oxaloacetate carboxy-lyase (transphosphorylating;phosphoenolpyruvate-forming) (EC 4.1.1.49), encoded by ppc.
- H(+) + oxaloacetate + GTP <=> CO(2) + GDP(2-) + phosphoenolpyruvate in the intracellular. GTP:oxaloacetate carboxy-lyase (adding GTP;phosphoenolpyruvate-forming) (EC 4.1.1.32), encoded by ppc.
- H(+) + CO(2) + phosphoenolpyruvate + IDP <=> ITP(3-) + oxaloacetate in the intracellular. ITP:oxaloacetate carboxy-lyase (adding ITP; phosphoenolpyruvate-forming) (EC 4.1.1.32, 4.1.1.49), encoded by ppc.
- H(+) + phosphate + IDP + succinyl-CoA(5-) <=> CoA + succinate(2-) + ITP(3-) in the intracellular. Succinate:CoA ligase (IDP-forming) (EC 6.2.1.4), encoded by sucD or sucC.
- ADP + phosphate + succinyl-CoA(5-) <=> CoA + succinate(2-) + ATP in the intracellular. Succinate:CoA ligase (ADP-forming) (EC 6.2.1.4, 6.2.1.5), encoded by sucD or sucC.
- H(+) + CoA + succinate(2-) + GTP <=> GDP(2-) + phosphate + succinyl-CoA(5-) in the intracellular. Succinate:CoA ligase (GDP-forming) (EC 6.2.1.4), encoded by sucD or sucC.
- succinate(2-) + Ubiquinone <=> Ubiquinol + fumarate(2-) in the intracellular. Succinate:ubiquinone oxidoreductase (EC 1.3.5.1), encoded by HVO_RS18280 or HVO_RS18285 or HVO_RS18290 or sdhC or HVO_RS04420.
- H(+) + oxalatosuccinate(3-) + NADPH <=> NADP(+) + isocitrate(3-) in the intracellular. Isocitrate:NADP+ oxidoreductase (EC 1.1.1.42), encoded by icd.
- H2O + cis-aconitate(3-) <=> isocitrate(3-) in the intracellular. isocitrate hydro-lyase (cis-aconitate-forming) (EC 4.2.1.3), encoded by HVO_RS07305 or HVO_RS14080.